Glycosylphosphatidylinositol (GPI)-anchor biosynthesis in Homo sapiens
Subsystem of blankName (saracardoso/Metabolic_Models), a genome-scale metabolic model of Homo sapiens. It holds 29 reactions and 25 genes.

- PI pool + UDP-N-acetylglucosamine -> H+ + N-acetyl-D-glucosaminylphosphatidylinositol + UDP in the cytosol. MAR08379 (EC 2.4.1.198), encoded by (PIGQ and PIGH and PIGC and PIGA) or HERC3 or PYURF or PIGP or PIGY.
- H2O + N-acetyl-D-glucosaminylphosphatidylinositol -> 6-(alpha-D-glucosaminyl)-1-phosphatidyl-1D-myo-inositol + acetate in the cytosol. MAR08380 (EC 3.5.1.89), encoded by PIGL.
- 6-(alpha-D-glucosaminyl)-1-phosphatidyl-1D-myo-inositol + palmitoyl-CoA -> CoA + glucosaminyl-acylphosphatidylinositol in the cytosol. MAR08381 (EC 2.3.-.-), encoded by PIGW.
- PI pool + UDP-N-acetylglucosamine -> H+ + N-acetyl-D-glucosaminylphosphatidylinositol + UDP in the endoplasmic reticulum. MAR07185 (EC 2.4.1.198), encoded by (PIGQ and PIGH and PIGC and PIGA) or HERC3 or PYURF or PIGP or PIGY.
- H2O + N-acetyl-D-glucosaminylphosphatidylinositol -> 6-(alpha-D-glucosaminyl)-1-phosphatidyl-1D-myo-inositol + acetate in the endoplasmic reticulum. MAR07186 (EC 3.5.1.89), encoded by PIGL.
- 6-(alpha-D-glucosaminyl)-1-phosphatidyl-1D-myo-inositol + palmitoyl-CoA -> CoA + glucosaminyl-acylphosphatidylinositol in the endoplasmic reticulum. MAR07187 (EC 2.3.-.-), encoded by PIGW.
- dolichyl-phosphate-D-mannose + glucosaminyl-acylphosphatidylinositol -> dolichyl-phosphate + H+ + mgacpail heparan sulfate in the endoplasmic reticulum. MAR08383 (EC 2.4.1.-), encoded by PIGM and PIGX.
- dolichyl-phosphate-D-mannose + mgacpail heparan sulfate -> dolichyl-phosphate + H+ + m2gacpail heparan sulfate in the endoplasmic reticulum. MAR08384 (EC 2.4.1.-), encoded by PIGV.
- dolichyl-phosphate-D-mannose + m2gacpail heparan sulfate -> dolichyl-phosphate + H+ + m3gacpail heparan sulfate in the endoplasmic reticulum. MAR08385 (EC 2.4.1.-), encoded by PIGB.
- m3gacpail heparan sulfate + PE-LD pool -> 1,2-diacylglycerol-LD-PE pool + em3gacpail heparan sulfate in the endoplasmic reticulum. MAR08393, encoded by PIGF or PIGO or PIGG. Closed in the default model.
- em3gacpail heparan sulfate + PE-LD pool -> 1,2-diacylglycerol-LD-PE pool + emem2gacpail heparan sulfate in the endoplasmic reticulum. MAR08395, encoded by PIGF or PIGG. Closed in the default model.
- emem2gacpail heparan sulfate + PE-LD pool -> 1,2-diacylglycerol-LD-PE pool + gpi heparan sulfate in the endoplasmic reticulum. MAR08399 (EC 2.7.-.-), encoded by PIGN. Closed in the default model.
- glycophosphatidylinositol-(GPI)-anchored-protein-precursor + gpi heparan sulfate -> gpi_prot heparan sulfate + gpi_sig in the endoplasmic reticulum. MAR08404, encoded by PIGS and PIGU and PIGT and PIGK and GPAA1.
- gpi_prot heparan sulfate + H2O -> dgpi_prot heparan sulfate + H+ + palmitate in the endoplasmic reticulum. MAR08405 (EC 3.1.-.-), encoded by PGAP1.
- em3gacpail heparan sulfate + PE-LD pool -> 1,2-diacylglycerol-LD-PE pool + em2emgacpail heparan sulfate in the endoplasmic reticulum. MAR08397 (EC 2.7.-.-), encoded by PIGN. Closed in the default model.
- dolichyl-phosphate-D-mannose + em2emgacpail heparan sulfate -> dolichyl-phosphate + H+ + mem2emgacpail heparan sulfate in the endoplasmic reticulum. MAR08390 (EC 2.4.1.-), encoded by PIGZ.
- glycophosphatidylinositol-(GPI)-anchored-protein-precursor + mem2emgacpail heparan sulfate -> gpi_sig + mem2emgacpail_prot heparan sulfate in the endoplasmic reticulum. MAR08407, encoded by PIGS and PIGU and PIGT and PIGK and GPAA1.
- em2emgacpail heparan sulfate + PE-LD pool -> 1,2-diacylglycerol-LD-PE pool + gpi heparan sulfate in the endoplasmic reticulum. MAR08398, encoded by PIGF or PIGG.
- em2emgacpail heparan sulfate + glycophosphatidylinositol-(GPI)-anchored-protein-precursor -> em2emgacpail_prot heparan sulfate + gpi_sig in the endoplasmic reticulum. MAR08402, encoded by PIGS and PIGU and PIGT and PIGK and GPAA1.
- em2emgacpail_prot heparan sulfate + H2O -> dem2emgacpail_prot heparan sulfate + H+ + palmitate in the endoplasmic reticulum. MAR08403 (EC 3.1.-.-), encoded by PGAP1.
- m3gacpail heparan sulfate + PE-LD pool -> 1,2-diacylglycerol-LD-PE pool + m2emgacpail heparan sulfate in the endoplasmic reticulum. MAR08394 (EC 2.7.-.-), encoded by PIGN. Closed in the default model.
- dolichyl-phosphate-D-mannose + m2emgacpail heparan sulfate -> dolichyl-phosphate + H+ + m3emgacpail heparan sulfate in the endoplasmic reticulum. MAR08389 (EC 2.4.1.-), encoded by PIGZ. Closed in the default model.
- m3emgacpail heparan sulfate + PE-LD pool -> 1,2-diacylglycerol-LD-PE pool + mem2emgacpail heparan sulfate in the endoplasmic reticulum. MAR08401, encoded by PIGF or PIGO or PIGG. Closed in the default model.
- m2emgacpail heparan sulfate + PE-LD pool -> 1,2-diacylglycerol-LD-PE pool + em2emgacpail heparan sulfate in the endoplasmic reticulum. MAR08396, encoded by PIGF or PIGO or PIGG.
- glycophosphatidylinositol-(GPI)-anchored-protein-precursor + m3gacpail heparan sulfate -> gpi_sig + m3gacpail_prot heparan sulfate in the endoplasmic reticulum. MAR08406, encoded by PIGS and PIGU and PIGT and PIGK and GPAA1.
- m2gacpail heparan sulfate + PE-LD pool -> 1,2-diacylglycerol-LD-PE pool + memgacpail heparan sulfate in the endoplasmic reticulum. MAR08392 (EC 2.7.-.-), encoded by PIGN.
- dolichyl-phosphate-D-mannose + memgacpail heparan sulfate -> dolichyl-phosphate + H+ + m2emgacpail heparan sulfate in the endoplasmic reticulum. MAR08388 (EC 2.4.1.-), encoded by PIGB.
- mgacpail heparan sulfate + PE-LD pool -> 1,2-diacylglycerol-LD-PE pool + emgacpail heparan sulfate in the endoplasmic reticulum. MAR08391 (EC 2.7.-.-), encoded by PIGN. Closed in the default model.
- dolichyl-phosphate-D-mannose + emgacpail heparan sulfate -> dolichyl-phosphate + H+ + memgacpail heparan sulfate in the endoplasmic reticulum. MAR08387 (EC 2.4.1.-), encoded by PIGV. Closed in the default model.